Squalene and cholesterol synthesis in Actinobacillus pleuropneumoniae serovar 7 str AP76
Subsystem of AGORA2 Actinobacillus pleuropneumoniae serovar 7 str AP76, a genome-scale metabolic model of Actinobacillus pleuropneumoniae serovar 7 str AP76, version 2.01. It holds 3 reactions and 4 genes.

1. Diphosphomevalonate Decarboxylase, Cytosol
   (R)-5-Diphosphomevalonate + ATP -> ADP + CO2 + Isopentenyl diphosphate + phosphate  (cytosol)
   Genes: WP_005616604.1

2. (2E,6E)-farnesyl-diphosphate diphosphate-lyase(alpha-farnesene-forming)
   Farnesyl diphosphate <-> alpha-Farnesene + Diphosphate  (cytosol)
   Genes: APP7_RS04010 or WP_005607638.1

3. Mevalonate Kinase (ATP) Cytosol
   ATP + (R)-mevalonate -> (R)-5-phosphonatomevalonate(3-) + ADP + H+  (cytosol)
   Genes: APP7_RS11070

Genes: WP_005616604.1, APP7_RS04010, WP_005607638.1, APP7_RS11070